Other Amino Acid Metabolism in Brevibacterium ravenspurgense 5401308 CCUG 53855
Subsystem of EMBL GEMs Brevibacterium ravenspurgense 5401308 CCUG 53855, a genome-scale metabolic model of Brevibacterium ravenspurgense 5401308 CCUG 53855. It holds 3 reactions and 2 genes.
The model file names no subsystems; reactions are grouped by the subsystem or pathway that their identifiers have in BiGG, VMH, KEGG or MetaCyc, so a group may be only a fragment of its pathway.

1. Choline dehydrogenase (CHOLD), EC 1.1.1.1
   Choline + NAD+ -> Betaine aldehyde + H+ + NADH  (cytosol)
   Genes: WP_019174144.1

2. D amino acid oxidase (DALAOX), EC 1.4.3.3
   D-Alanine + H2O + O2 -> Hydrogen peroxide + Ammonium + Pyruvate  (cytosol)
   Genes: WP_081499676.1

3. G glutamyltransferase (GTMLT), EC 2.3.2.2
   L-Alanine + Reduced glutathione -> Cys-Gly + 5 L Glutamyl L alanine  (cytosol)

Genes: WP_019174144.1, WP_081499676.1